Peptidoglycan biosynthesis - Mannheimia haemolytica USMARC_2286
KEGG pathway mhal00550
Organism: Mannheimia haemolytica USMARC_2286 (Prokaryotes > Bacteria > other Gammaproteobacteria > Mannheimia)
Genes are placed on KEGG's reference pathway by orthology. The organism may not use every step.
Class: Metabolism > Glycan biosynthesis and metabolism

Peptidoglycan is a macromolecule made of long aminosugar strands cross-linked by short peptides. It forms the cell wall in bacteria surrounding the cytoplasmic membrane. The glycan strands are typically comprised of repeating N-acetylglucosamine (GlcNAc) and N-acetylmuramic acid (MurNAc) disaccharides. Each MurNAc is linked to a peptide of three to five amino acid residues. Disaccharide subunits are first assembled on the cytoplasmic side of the bacterial membrane on a polyisoprenoid anchor (lipid I and II). Polymerization of disaccharide subunits by transglycosylases and cross-linking of glycan strands by transpeptidases occur on the other side of the membrane. Bacterial cell wall biosynthesis inhibitors form a major class of antibiotics.

Reactions
- UDP-N-acetyl-alpha-D-glucosamine => UDP-N-acetyl-3-(1-carboxyvinyl)-D-glucosamine. Phosphoenolpyruvate + UDP-N-acetyl-alpha-D-glucosamine <=> UDP-N-acetyl-3-(1-carboxyvinyl)-D-glucosamine + Orthophosphate (R00660, EC 2.5.1.7). Catalysed by UDP-N-acetylglucosamine 1-carboxyvinyltransferase: N220_02860.
- UDP-N-acetyl-3-(1-carboxyvinyl)-D-glucosamine => UDP-N-acetylmuramate. UDP-N-acetylmuramate + NAD+ <=> UDP-N-acetyl-3-(1-carboxyvinyl)-D-glucosamine + NADH + H+ (R03191, EC 1.3.1.98). Catalysed by UDP-N-acetylmuramate dehydrogenase: murB (N220_01570).
- UDP-N-acetylmuramate => UDP-N-acetylmuramoyl-L-alanine. ATP + UDP-N-acetylmuramate + L-Alanine <=> ADP + Orthophosphate + UDP-N-acetylmuramoyl-L-alanine (R03193, EC 6.3.2.8). Catalysed by UDP-N-acetylmuramate--alanine ligase: murC (N220_11680).
- UDP-N-acetylmuramoyl-L-alanine => UDP-N-acetylmuramoyl-L-alanyl-D-glutamate. ATP + UDP-N-acetylmuramoyl-L-alanine + D-Glutamate <=> ADP + Orthophosphate + UDP-N-acetylmuramoyl-L-alanyl-D-glutamate (R02783, EC 6.3.2.9). Catalysed by UDP-N-acetylmuramoylalanine--D-glutamate ligase: murD (N220_11665).
- UDP-N-acetylmuramoyl-L-alanyl-gamma-D-glutamyl-L-lysine + D-Alanyl-D-alanine => UDPMurNAc(oyl-L-Ala-D-gamma-Glu-L-Lys-D-Ala-D-Ala). ATP + UDP-N-acetylmuramoyl-L-alanyl-gamma-D-glutamyl-L-lysine + D-Alanyl-D-alanine <=> ADP + Orthophosphate + UDPMurNAc(oyl-L-Ala-D-gamma-Glu-L-Lys-D-Ala-D-Ala) (R04573, EC 6.3.2.10). Catalysed by UDP-N-acetylmuramoyl-tripeptide--D-alanyl-D-alanine ligase: murF (N220_11655).
- UDPMurNAc(oyl-L-Ala-D-gamma-Glu-L-Lys-D-Ala-D-Ala) + di-trans,poly-cis-Undecaprenyl phosphate => MurAc(oyl-L-Ala-D-gamma-Glu-L-Lys-D-Ala-D-Ala)-diphospho-undecaprenol. UDPMurNAc(oyl-L-Ala-D-gamma-Glu-L-Lys-D-Ala-D-Ala) + di-trans,poly-cis-Undecaprenyl phosphate <=> UMP + MurAc(oyl-L-Ala-D-gamma-Glu-L-Lys-D-Ala-D-Ala)-diphospho-undecaprenol (R05629, EC 2.7.8.13). Catalysed by phospho-N-acetylmuramoyl-pentapeptide-transferase: mraY (N220_11660).
- MurAc(oyl-L-Ala-D-gamma-Glu-L-Lys-D-Ala-D-Ala)-diphospho-undecaprenol => Undecaprenyl-diphospho-N-acetylmuramoyl-(N-acetylglucosamine)-L-alanyl-gamma-D-glutamyl-L-lysyl-D-alanyl-D-alanine. MurAc(oyl-L-Ala-D-gamma-Glu-L-Lys-D-Ala-D-Ala)-diphospho-undecaprenol + UDP-N-acetyl-alpha-D-glucosamine <=> Undecaprenyl-diphospho-N-acetylmuramoyl-(N-acetylglucosamine)-L-alanyl-gamma-D-glutamyl-L-lysyl-D-alanyl-D-alanine + UDP (R05662, EC 2.4.1.227). Catalysed by UDP-N-acetylglucosamine--N-acetylmuramyl-(pentapeptide) pyrophosphoryl-undecaprenol N-acetylglucosamine transferase: N220_11675.
- UDP-N-acetylmuramoyl-L-alanyl-D-glutamate => UDP-N-acetylmuramoyl-L-alanyl-gamma-D-glutamyl-meso-2,6-diaminopimelate. ATP + UDP-N-acetylmuramoyl-L-alanyl-D-glutamate + meso-2,6-Diaminoheptanedioate <=> ADP + Orthophosphate + UDP-N-acetylmuramoyl-L-alanyl-gamma-D-glutamyl-meso-2,6-diaminopimelate (R02788, EC 6.3.2.13). Catalysed by UDP-N-acetylmuramoyl-L-alanyl-D-glutamate--2,6-diaminopimelate ligase: N220_11650.
- UDP-N-acetylmuramoyl-L-alanyl-gamma-D-glutamyl-meso-2,6-diaminopimelate + D-Alanyl-D-alanine => UDP-N-acetylmuramoyl-L-alanyl-D-glutamyl-6-carboxy-L-lysyl-D-alanyl-D-alanine. ATP + UDP-N-acetylmuramoyl-L-alanyl-gamma-D-glutamyl-meso-2,6-diaminopimelate + D-Alanyl-D-alanine <=> ADP + Orthophosphate + UDP-N-acetylmuramoyl-L-alanyl-D-glutamyl-6-carboxy-L-lysyl-D-alanyl-D-alanine (R04617, EC 6.3.2.10). Catalysed by UDP-N-acetylmuramoyl-tripeptide--D-alanyl-D-alanine ligase: murF.
- UDP-N-acetylmuramoyl-L-alanyl-D-glutamyl-6-carboxy-L-lysyl-D-alanyl-D-alanine + di-trans,poly-cis-Undecaprenyl phosphate => Undecaprenyl-diphospho-N-acetylmuramoyl-L-alanyl-D-glutamyl-meso-2,6-diaminopimeloyl-D-alanyl-D-alanine. UDP-N-acetylmuramoyl-L-alanyl-D-glutamyl-6-carboxy-L-lysyl-D-alanyl-D-alanine + di-trans,poly-cis-Undecaprenyl phosphate <=> UMP + Undecaprenyl-diphospho-N-acetylmuramoyl-L-alanyl-D-glutamyl-meso-2,6-diaminopimeloyl-D-alanyl-D-alanine (R05630, EC 2.7.8.13). Catalysed by phospho-N-acetylmuramoyl-pentapeptide-transferase: mraY.
- Undecaprenyl-diphospho-N-acetylmuramoyl-L-alanyl-D-glutamyl-meso-2,6-diaminopimeloyl-D-alanyl-D-alanine => Undecaprenyl-diphospho-N-acetylmuramoyl-(N-acetylglucosamine)-L-alanyl-D-glutamyl-meso-2,6-diaminopimeloyl-D-alanyl-D-alanine. Undecaprenyl-diphospho-N-acetylmuramoyl-L-alanyl-D-glutamyl-meso-2,6-diaminopimeloyl-D-alanyl-D-alanine + UDP-N-acetyl-alpha-D-glucosamine <=> Undecaprenyl-diphospho-N-acetylmuramoyl-(N-acetylglucosamine)-L-alanyl-D-glutamyl-meso-2,6-diaminopimeloyl-D-alanyl-D-alanine + UDP (R05032, EC 2.4.1.227). Catalysed by UDP-N-acetylglucosamine--N-acetylmuramyl-(pentapeptide) pyrophosphoryl-undecaprenol N-acetylglucosamine transferase: N220_11675.
- UDP-N-acetyl-3-(1-carboxyvinyl)-D-glucosamine => UDP-N-acetylmuramate. UDP-N-acetylmuramate + NADP+ <=> UDP-N-acetyl-3-(1-carboxyvinyl)-D-glucosamine + NADPH + H+ (R03192, EC 1.3.1.98). Catalysed by UDP-N-acetylmuramate dehydrogenase: murB.
- D-Alanine <=> D-Alanyl-D-alanine. ATP + 2 D-Alanine <=> ADP + Orthophosphate + D-Alanyl-D-alanine (R01150, EC 6.3.2.4). Catalysed by D-alanine-D-alanine ligase: ddl (N220_11685).
- trans,trans-Farnesyl diphosphate => di-trans,poly-cis-Undecaprenyl diphosphate. trans,trans-Farnesyl diphosphate + 8 Isopentenyl diphosphate <=> di-trans,poly-cis-Undecaprenyl diphosphate + 8 Diphosphate (R06447, EC 2.5.1.31). Catalysed by undecaprenyl diphosphate synthase: N220_05270.

Other genes on the map
- mrcA (N220_10440): penicillin-binding protein 1a [K05366; EC 2.4.99.28, 3.4.16.4]
- mrcB (N220_12330): bifunctional glycosyl transferase/transpeptidase [K05365; EC 2.4.99.28, 3.4.16.4]
- N220_11670: cell division protein FtsW [K03588; EC 2.4.99.28]
- N220_13670: cell wall shape-determining protein [K05837; EC 2.4.99.28]
- N220_13675: penicillin-binding protein 2 [K05515; EC 3.4.16.4]
- N220_11645: cell division protein FtsI [K03587; EC 3.4.16.4]
- N220_13660: D-alanyl-D-alanine carboxypeptidase [K07258; EC 3.4.16.4]
- N220_04110: D-alanyl-D-alanine carboxypeptidase [K07259; EC 3.4.16.4, 3.4.21.-]
